KBase model GCF_000015505.1: Cofactor and Prosthetic Group Biosynthesis
Organism: Polaromonas naphthalenivorans CJ2
5 reactions and 7 genes.
The model file names no subsystems; reactions are grouped by the subsystem or pathway that their identifiers have in BiGG, VMH, KEGG or MetaCyc, so a group may be only a fragment of its pathway.

- S-Adenosyl-L-methionine + S + Dethiobiotin -> L-Methionine + H+ + BIOT + 5'-Deoxyadenosine in the cytosol. Biotin synthase (EC 2.8.1.6), encoded by PNAP_RS20085.
- NADH + H+ + 2-C-methyl-D-erythritol2-4-cyclodiphosphate -> H2O + NAD + 1-Hydroxy-2-methyl-2-butenyl 4-diphosphate in the cytosol. 2C-methyl-D-erythritol 2,4 cyclodiphosphate dehydratase, encoded by PNAP_RS09375.
- ATP + L-Tyrosine + L-Cysteine + 1-deoxy-D-xylulose5-phosphate -> H2O + CO2 + PPi + AMP + L-Alanine + 2 H+ + 4-Methyl-5--2-phosphoethyl-thiazole + 4-Hydroxy-benzylalcohol in the cytosol. thiazole phosphate synthesis, encoded by PNAP_RS02700 and PNAP_RS07895 and PNAP_RS00120 and PNAP_RS04610.
- S-Adenosyl-L-methionine + 2 H+ + Cobalt-precorrin 2 <-> S-Adenosyl-homocysteine + Cobalt-precorrin 3 in the cytosol. Cobalt-precorrin-2 C(20)-methyltransferase (EC 2.1.1.151), encoded by PNAP_RS10825.
- S-Adenosyl-L-methionine + 2-Demethylmenaquinone 8 -> S-Adenosyl-homocysteine + H+ + Menaquinone 8 in the cytosol. S-adenosylmethione:2-demethylmenaquinone methyltransferase, no gene assigned.